EMBL GEMs Roseburia intestinalis L1 82: NAD Metabolism
Organism: Roseburia intestinalis L1 82
5 reactions and 4 genes.
The model file names no subsystems; reactions are grouped by the subsystem or pathway that their identifiers have in BiGG, VMH, KEGG or MetaCyc, so a group may be only a fragment of its pathway.

1. Nicotinate-mononucleotide adenylyltransferase (NADS2), EC 6.3.5.1
   ATP + Deamino-NAD+ + L-Glutamine + H2O → AMP + L-Glutamate + H+ + NAD+ + Diphosphate  (cytosol)
   Genes: WP_015561231.1

2. Nicotinamide ribonucleotide phosphohydrolase (NMNHYD), EC 3.1.3.5
   H2O + NMN → Phosphate + N Ribosylnicotinamide C11H15N2O5  (cytosol)
   Genes: WP_006855401.1 or WP_006855408.1

3. Purine nucleoside phosphorylase (PNP), EC 2.4.2.1
   Phosphate + N Ribosylnicotinamide C11H15N2O5 ⇌ H+ + Nicotinamide + Alpha-D-Ribose 1-phosphate  (cytosol)
   Genes: WP_006856193.1

4. Nicotinate D-ribonucleotide synthase (ATP) (NICRNS), EC 2.7.1.173
   ATP + Nicotinate D-ribonucleoside → ADP + H+ + Nicotinate D-ribonucleotide  (cytosol)
   Genes: WP_006855401.1

5. 5'-nucleotidase (NT5C), EC 3.1.3.5
   H2O + Nicotinate D-ribonucleotide → Phosphate + Nicotinate D-ribonucleoside  (cytosol)
   Genes: WP_006855408.1